One subsystem of Path2Models BMID000000140489, a genome-scale metabolic model of Cyclobacterium marinum (strain ATCC 25205 / DSM 745): 15 reactions and 27 genes.
The model assigns no subsystems; reactions are grouped by the KEGG pathway of their KEGG reaction, so a group may be only a fragment of its pathway. Arrows are two-way because the pipeline did not curate directions.

reaction | equation | compartment | EC | gene rule | PMID
L-Phenylalanine:2-oxoglutarate aminotransferase | 2-oxoglutarate + L-phenylalanine ⇌ keto-phenylpyruvate + L-glutamate | intracellular | 2.6.1.1, 2.6.1.24, 2.6.1.42, 2.6.1.5, 2.6.1.57, 2.6.1.58, 2.6.1.60, 2.6.1.7, 2.6.1.9 | Cycma_4631 or Cycma_2159 | -
L-phenylalanine:NAD+ oxidoreductase (deaminating) | H2O + NAD(+) + L-phenylalanine ⇌ H(+) + NADH(2-) + NH4(+) + keto-phenylpyruvate | intracellular | 1.4.1.20, 1.4.1.9 | Cycma_2159 or Cycma_4631 | -
(S)-3-hydroxyacyl-CoA:NAD+ oxidoreductase | H(+) + NADH(2-) + 3-oxoadipyl-CoA(5-) ⇌ 3-hydroxyadipyl-CoA + NAD(+) | intracellular | 1.1.1.157, 1.1.1.35 | Cycma_0132 or Cycma_4052 or MetaCyc_GHDK_133_MONOMER or MetaCyc_GHDK_135_MONOMER or MetaCyc_GHDK_1817_MONOMER or MetaCyc_GHDK_4097_MONOMER | -
acetaldehyde:NAD+ oxidoreductase (CoA-acetylating) | H(+) + NADH(2-) + acetyl-CoA(4-) ⇌ CoA + acetaldehyde + NAD(+) | intracellular | 1.2.1.10 | MetaCyc_GHDK_484_MONOMER or MetaCyc_GHDK_1165_MONOMER or MetaCyc_GHDK_3969_MONOMER or MetaCyc_GHDK_4464_MONOMER or MetaCyc_GHDK_4898_MONOMER or MetaCyc_GHDK_4902_MONOMER | -
Phenylethylalcohol:NAD+ oxidoreductase | H(+) + NADH(2-) + phenylacetaldehyde ⇌ 2-phenylethanol + NAD(+) | intracellular | 1.1.1.1, 1.1.1.90 | MetaCyc_GHDK_303_MONOMER or MetaCyc_GHDK_1225_MONOMER or MetaCyc_GHDK_1232_MONOMER or MetaCyc_GHDK_1618_MONOMER or MetaCyc_GHDK_1911_MONOMER or MetaCyc_GHDK_3908_MONOMER or MetaCyc_GHDK_4147_MONOMER | -
L-Phenylalanine:oxygen oxidoreductase (deaminating) | H2O + dioxygen + L-phenylalanine ⇌ NH4(+) + keto-phenylpyruvate + hydrogen peroxide | intracellular | 1.4.3.2 | Cycma_2159 or Cycma_4631 | -
L-phenylalanine:pyruvate aminotransferase | pyruvate + L-phenylalanine ⇌ keto-phenylpyruvate + L-alanine zwitterion | intracellular | 2.6.1.58 | Cycma_2159 or Cycma_4631 | -
Succinyl-CoA:acetyl-CoA C-acyltransferase | CoA + 3-oxoadipyl-CoA(5-) ⇌ acetyl-CoA(4-) + succinyl-CoA(5-) | intracellular | 2.3.1.-, 2.3.1.16, 2.3.1.174 | Cycma_1807 | -
2-oxepin-2(3H)-ylideneacetyl-CoA hydrolyase | H2O + oxepin-CoA ⇌ 3-oxo-5,6-dehydrosuberyl-CoA semialdehyde | intracellular | 3.7.1.16 | - | -
3-oxo-5,6-dehydrosuberyl-CoA semialdehyde:NADP+ oxidoreductase | H2O + 3-oxo-5,6-dehydrosuberyl-CoA semialdehyde + NADP(+) ⇌ 2 H(+) + 3-oxo-5,6-dehydrosuberyl-CoA + NADPH | intracellular | 1.17.1.7 | - | -
2-(1,2-epoxy-1,2-dihydrophenyl)acetyl-CoA isomerase | oxepin-CoA ⇌ 2-(1,2-epoxy-1,2-dihydrophenyl)acetyl-CoA | intracellular | 5.3.3.18 | MetaCyc_GHDK_452_MONOMER | -
phenylacetyl-CoA:oxygen oxidoreductase (1,2-epoxidizing) | H2O + 2-(1,2-epoxy-1,2-dihydrophenyl)acetyl-CoA + NADP(+) ⇌ H(+) + dioxygen + phenylacetyl-CoA(4-) + NADPH | intracellular | 1.14.13.149 | Cycma_0754 or MetaCyc_GHDK_761_MONOMER | -
L-Phenylalanine,tetrahydrobiopterin:oxygen oxidoreductase (4-hydroxylating) | 5,6,7,8-tetrahydrobiopterin + dioxygen + L-phenylalanine ⇌ H2O + D-erythro-7,8-dihydrobiopterin + L-tyrosine zwitterion | intracellular | 1.14.16.1 | Cycma_3117 | -
L-Phenylalanine:oxygen 2-oxidoreductase (decarboxylating) | dioxygen + L-phenylalanine ⇌ CO(2) + 2-phenylacetamide | intracellular | 1.11.1.21, 1.11.1.7 | Cycma_0047 | -
Phenylacetate:CoA ligase | diphosphate(3-) + AMP + phenylacetyl-CoA(4-) ⇌ CoA + ATP + phenylacetate | intracellular | 6.2.1.-, 6.2.1.30 | - | -

Subsystem: Phenylalanine metabolism